Cardiolipin Biosynthesis CL(18:4(6Z,9Z,12Z,15Z)/20:3(11Z,14Z,17Z)/20:4(5Z,8Z,11Z,14Z)/18:0) (SMP0332712)

Organism: Mus musculus
Category: Metabolite Pathway / Metabolic

Summary
Cardiolipin (CL) is an important component of the inner mitochondrial membrane where it constitutes about 20% of the total lipid composition. It is essential for the optimal function of numerous enzymes that are involved in mitochondrial energy metabolism (Wikipedia). Cardiolipin biosynthesis occurs mainly in the mitochondria, but there also exists an alternative synthesis route for CDP-diacylglycerol that takes place in the endoplasmic reticulum. This second route may supplement this pathway. All membrane-localized enzymes are coloured dark green in the image. First, dihydroxyacetone phosphate (or glycerone phosphate) from glycolysis is used by the cytosolic enzyme glycerol-3-phosphate dehydrogenase [NAD(+)] to synthesize sn-glycerol 3-phosphate. Second, the mitochondrial outer membrane enzyme glycerol-3-phosphate acyltransferase esterifies an acyl-group to the sn-1 position of sn-glycerol 3-phosphate to form 1-acyl-sn-glycerol 3-phosphate (lysophosphatidic acid or LPA). Third, the enzyme 1-acyl-sn-glycerol-3-phosphate acyltransferase converts LPA into phosphatidic acid (PA or 1,2-diacyl-sn-glycerol 3-phosphate) by esterifying an acyl-group to the sn-2 position of the glycerol backbone. PA is then transferred to the inner mitochondrial membrane to continue cardiolipin synthesis. Fourth, magnesium-dependent phosphatidate cytidylyltransferase catalyzes the conversion of PA into CDP-diacylglycerol. Fifth, CDP-diacylglycerol--glycerol-3-phosphate 3-phosphatidyltransferase synthesizes phosphatidylglycerophosphate (PGP). Sixth, phosphatidylglycerophosphatase and protein-tyrosine phosphatase dephosphorylates PGP to form phosphatidylglycerol (PG). Last, cardiolipin synthase catalyzes the synthesis of cardiolipin by transferring a phosphatidyl group from a second CDP-diacylglycerol to PG. It requires a divalent metal cation cofactor.

Reactions among these elements
1. Dihydroxyacetone phosphate + NADH => Glycerol 3-phosphate + NAD; catalyst: Glycerol-3-phosphate dehydrogenase [NAD(+)], cytoplasmic (Gpd1)
2. Stearidonoyl-CoA + Glycerol 3-phosphate => Coenzyme A + LysoPA(18:4(6Z,9Z,12Z,15Z)/0:0); catalyst: Glycerol-3-phosphate acyltransferase (Gpam)

Proteins
Glycerol-3-phosphate dehydrogenase [NAD(+)], cytoplasmic (Gpd1, P13707); Glycerol-3-phosphate dehydrogenase [NAD(+)], cytoplasmic (Gpd1, Q5DTS5); 1-Acyl-sn-glycerol-3-phosphate acyltransferase epsilon (Agpat5, Q9D1E8); 1-acyl-sn-glycerol-3-phosphate acyltransferase epsilon (Agpat5, Q8CGN6); Phosphatidate cytidylyltransferase 2 (Cds2, Q99L43); Phosphatidate cytidylyltransferase 2 (Cds2, Q6NSU1); CDP-diacylglycerol--glycerol-3-phosphate 3-phosphatidyltransferase, mitochondrial (Pgs1, Q8BHF7); CDP-diacylglycerol--glycerol-3-phosphate 3-phosphatidyltransferase, mitochondrial (Pgs1, Q8R4R7); Phosphatidylglycerophosphatase and protein-tyrosine phosphatase 1 (Ptpmt1, Q66GT5); Phosphatidylglycerophosphatase and protein-tyrosine phosphatase 1 (Ptpmt1, Q9D622); Glycerol-3-phosphate acyltransferase; Cardiolipin synthase

Genes in the diagram
Gpam, Crls1

Metabolites
CDP-DG(20:4(5Z,8Z,11Z,14Z)/18:0); Coenzyme A; Cytidine monophosphate; Cytidine triphosphate; Dihydroxyacetone phosphate; Eicosatrienoyl-CoA; Glycerol 3-phosphate; Hydrogen Ion; LysoPA(18:4(6Z,9Z,12Z,15Z)/0:0); NAD; NADH; PG(16:0/16:0); Phosphate; Pyrophosphate; Stearidonoyl-CoA; Water

References
PMID 3027100, PMID 3755721, PMID 3015943, PMID 1721057, PMID 16682971, PMID 16141072